Methylglyoxal Metabolism in Escherichia coli str. K-12 substr. MG1655
Subsystem of OptFlux repository model iJR904, a genome-scale metabolic model of Escherichia coli str. K-12 substr. MG1655. It holds 3 reactions and 3 genes.

1. methylglyoxal synthase, EC 4.2.3.3
   Dihydroxyacetone phosphate -> Methylglyoxal + Phosphate  (cytosol)
   Genes: mgsA [b0963]

2. lactoylglutathione lyase, EC 4.4.1.5
   Reduced glutathione + Methylglyoxal -> (R)-S-Lactoylglutathione  (cytosol)
   Genes: gloA [b1651]

3. hydroxyacylglutathione hydrolase, EC 3.1.2.6
   H2O + (R)-S-Lactoylglutathione -> Reduced glutathione + H+ + D-Lactate  (cytosol)
   Genes: gloB [b0212]

Genes: gloB, gloA, mgsA